bin38.mdl (vicru93/Community-scale-metabolic-modelling-in-AD): Pyruvate metabolism
Organism: an organism or community that the file does not name
5 reactions and 14 genes.
The model file names no subsystems; reactions are grouped by the subsystem or pathway that their identifiers have in BiGG, VMH, KEGG or MetaCyc, so a group may be only a fragment of its pathway.

1. (S)-Malate:(acceptor) oxidoreductase, EC 1.1.5.4
   FAD + H+ + L-Malate ⇌ Oxaloacetate + FADH2  (cytosol)
   Genes: bin38.fa_assembly.RAST.CDS.2399_mRNA and bin38.fa_assembly.RAST.CDS.2399

2. (S)-malate:NAD+ oxidoreductase (decarboxylating), EC 1.1.1.39, 1.1.1.38
   NAD + L-Malate → NADH + CO2 + Pyruvate  (cytosol)
   Genes: bin38.fa_assembly.RAST.CDS.2037 and bin38.fa_assembly.RAST.CDS.2037_mRNA

3. ATP:pyruvate,phosphate phosphotransferase, EC 2.7.9.1
   ATP + Phosphate + Pyruvate → PPi + AMP + Phosphoenolpyruvate + 2 H+  (cytosol)
   Genes: bin38.fa_assembly.RAST.CDS.806 and bin38.fa_assembly.RAST.CDS.806_mRNA

4. Acetyl-CoA:formate C-acetyltransferase, EC 2.3.1.54
   CoA + Pyruvate → Acetyl-CoA + Formate  (cytosol)
   Genes: bin38.fa_assembly.RAST.CDS.2753_mRNA and bin38.fa_assembly.RAST.CDS.2753 and bin38.fa_assembly.RAST.CDS.309_mRNA and bin38.fa_assembly.RAST.CDS.309

5. Dihydrolipoamide:NAD+ oxidoreductase, EC 1.8.1.4
   NAD + Dihydrolipoamide ⇌ NADH + H+ + Lipoamide  (cytosol)
   Genes: (bin38.fa_assembly.RAST.CDS.1737_mRNA and bin38.fa_assembly.RAST.CDS.1737) or (bin38.fa_assembly.RAST.CDS.1694 and bin38.fa_assembly.RAST.CDS.1694_mRNA)